Rectum.out.p_ctg.gfa.seq.fa.len.circular.fa.137 (ParkinsonLab/ChickenGIT_modeling): pseudouridine degradation
Organism: an organism or community that the file does not name
3 reactions and 2 genes.

1. uracil hydro-lyase (adding D-ribose 5-phosphate;pseudouridine-5'-phosphate-forming) (rxn00776_c0), EC 4.2.1.70
   Uracil + ribose-5-phosphate <-> H2O + Pseudouridine 5'-phosphate  (cytosol)
   Genes: Rectum_out_p_ctg_gfa_seq_fa_len_circular_1067501_1068415
   MetaNetX MNXR106808

2. uracil hydro-lyase (adding D-ribose 5-phosphate;pseudouridine-5'-phosphate-forming) (rxn15113_c0), EC 4.2.1.70
   Uracil + alpha-D-Ribose 5-phosphate <-> H2O + Pseudouridine 5'-phosphate  (cytosol)
   Genes: Rectum_out_p_ctg_gfa_seq_fa_len_circular_1067501_1068415

3. ATP:pseudouridine 5'-phosphotransferase (rxn02375_c0), EC 2.7.1.83
   ATP + Pseudouridine -> ADP + H+ + Pseudouridine 5'-phosphate  (cytosol)
   Genes: Rectum_out_p_ctg_gfa_seq_fa_len_circular_1066560_1067471
   KEGG R03315; MetaNetX MNXR108088

Genes: Rectum_out_p_ctg_gfa_seq_fa_len_circular_1067501_1068415, Rectum_out_p_ctg_gfa_seq_fa_len_circular_1066560_1067471